One subsystem of bigg_universe (cdanielmachado/carveme), a genome-scale metabolic model of an organism or community that the file does not name: 10 reactions.
The model file names no subsystems; reactions are grouped by the subsystem or pathway that their identifiers have in BiGG, VMH, KEGG or MetaCyc, so a group may be only a fragment of its pathway.

1. Flavin reductase, EC 1.5.1.30, 1.5.1.41
   H+ + Nicotinamide adenine dinucleotide phosphate - reduced + Riboflavin C17H20N4O6 <-> Nicotinamide adenine dinucleotide phosphate + Reduced riboflavin C17H22N4O6  (cytosol)

2. FMN reductase  NADPH dependent
   FMN C17H19N4O9P + H+ + Nicotinamide adenine dinucleotide phosphate - reduced <-> Flavin mononucleotide reduced C17H21N4O9P + Nicotinamide adenine dinucleotide phosphate  (cytosol)

3. Heme O synthase, EC 2.5.1.-
   Farnesyl diphosphate + H2O + Protoheme <-> H+ + Heme O C49H56FeN4O5 + Diphosphate  (cytosol)

4. L lactate dehydrogenase  2 Hydroxybutanoic acid, EC 1.1.1.27
   2 Hydroxybutyrate + Nicotinamide adenine dinucleotide <-> 2-Oxobutanoate + H+ + Nicotinamide adenine dinucleotide - reduced  (cytosol)

5. Cytochrome c oxidase  He   2, EC 1.9.3.1
   2 Ferrocytochrome c C42H50FeN8O6S2 [cytosol] + 6 H+ [cytosol] + 0.5 O2 [cytosol] <-> 2 Ferricytochrome c C42H50FeN8O6S2 [cytosol] + H2O [cytosol] + 4 H+ [extracellular space]

6. Cytochrome c reductase  menaquinol 7 3 protons
   2 Ferricytochrome c C42H50FeN8O6S2 [cytosol] + H+ [cytosol] + Menaquinol 7 [cytosol] <-> 2 Ferrocytochrome c C42H50FeN8O6S2 [cytosol] + 3 H+ [extracellular space] + Menaquinone 7 [cytosol]

7. Menaquinol oxidase  71 protons
   2 H+ [cytosol] + Menaquinol 7 [cytosol] + 0.5 O2 [cytosol] <-> H2O [cytosol] + 2 H+ [extracellular space] + Menaquinone 7 [cytosol]

8. Menauinol oxidase  72 protons
   4 H+ [cytosol] + Menaquinol 7 [cytosol] + 0.5 O2 [cytosol] <-> H2O [cytosol] + 4 H+ [extracellular space] + Menaquinone 7 [cytosol]

9. NADH dehydrogenase  Menaquinone 7  no proton
   H+ + Menaquinone 7 + Nicotinamide adenine dinucleotide - reduced <-> Menaquinol 7 + Nicotinamide adenine dinucleotide  (cytosol)

10. Nitrate reductase
   2 H+ [cytosol] + Menaquinol 7 [cytosol] + Nitrate [cytosol] <-> H2O [cytosol] + 2 H+ [extracellular space] + Menaquinone 7 [cytosol] + Nitrite [cytosol]

Subsystem: Membrane bioenergetics